Selenoamino acid metabolism in an organism or community that the file does not name
Subsystem of SRR9222281.asm1 (Gibbons-Lab/2021_microbiome_course_data), a genome-scale metabolic model of an organism or community that the file does not name. It holds 6 reactions and 7 genes.
The model file names no subsystems; reactions are grouped by the subsystem or pathway that their identifiers have in BiGG, VMH, KEGG or MetaCyc, so a group may be only a fragment of its pathway.

1. Se-Adenosylselenohomocysteine hydrolase, EC 3.3.1.1
   H2O + Se-Adenosylselenohomocysteine → Adenosine + Selenohomocysteine  (cytosol)
   Genes: k141_1620_1
   MetaNetX MNXR104302

2. Se-Adenosylselenohomocysteine hydrolase, EC 3.3.1.1
   H2O + Se-Adenosylselenohomocysteine ⇌ Adenosine + Selenohomocysteine  (cytosol)
   Genes: k141_1620_1
   MetaNetX MNXR104302

3. Selenate adenylyltransferase, EC 2.7.7.4
   ATP + H+ + Selenate → Adenylylselenate + Diphosphate  (cytosol)
   Genes: k141_1483_252 or (k141_1483_250 and k141_1483_251)
   MetaNetX MNXR104310

4. Adenylyl-selenate kinase, EC 2.7.1.25
   Adenylylselenate + ATP → 3'-Phosphoadenylylselenate + ADP + H+  (cytosol)
   Genes: k141_1483_252 or (k141_1483_250 and k141_1483_251)
   MetaNetX MNXR95491

5. O3-Acetyl-L-serine acetate-lyase (adding hydrogen sulfide), cytosol, EC 2.5.1.47
   O-Acetyl-L-serine + Selenide → Acetate + Selenocysteine  (cytosol)
   Genes: k141_2025_78 or k141_2025_84
   KEGG R03601; MetaNetX MNXR95414

6. Selenocysteine lyase (nadph)
   NADPH + Selenocysteine → L-Alanine + NADP+ + Selenide  (cytosol)
   Genes: k141_2288_70
   MetaNetX MNXR104313

Genes: k141_2025_78, k141_2025_84, k141_1483_252, k141_1483_250, k141_1483_251, k141_1620_1, k141_2288_70